AGORA2 Acinetobacter radioresistens TG02010: Pyruvate metabolism
Organism: Acinetobacter radioresistens TG02010
22 reactions and 45 genes.

reaction | equation | compartment | EC | gene rule | PMID
AACGLYDH: aldehyde dehydrogenase (aminoacetaldehyde, nad[c]) | Aminoacetaldehyde + Water + Nicotinamide adenine dinucleotide <-> Glycine + 2 proton + Nicotinamide adenine dinucleotide - reduced | cytosol | 1.2.1.3 | WP_005026321.1 or B802_RS0106740 or WP_017400974.1 or B802_RS0101395 or WP_005026423.1 or WP_026056642.1 or B802_RS0101685 or B802_RS0108460 or B802_RS0105440 | -
ACKr: acetate kinase | Acetate + ATP <-> Acetyl phosphate + ADP | cytosol | 2.7.2.1 | B802_RS0103400 or DOM24_RS02040 [WP_005016542.1] | -
PTAr: phosphotransacetylase | Acetyl-CoA + hydrogenphosphate <-> Acetyl phosphate + Coenzyme A | cytosol | 2.3.1.8 | WP_005023366.1 or B802_RS0103395 | -
ACTNR: (R)-Acetoin racemase | (R)-Acetoin <-> (S)-Acetoin | cytosol | - | WP_005027700.1 or B802_RS0107450 | -
AKGS: 2-Oxogluterate synthase | Carbon dioxide + Nicotinamide adenine dinucleotide - reduced + Succinyl-CoA -> 2-Oxoglutarate + Coenzyme A + Nicotinamide adenine dinucleotide | cytosol | 1.2.4.2, 1.8.1.4, 2.3.1.61 | B802_RS0107775 or B802_RS0107765 or B802_RS0107770 | -
ALCD19: alcohol dehydrogenase (glycerol) | D-Glyceraldehyde + proton + Nicotinamide adenine dinucleotide - reduced <-> Glycerol + Nicotinamide adenine dinucleotide | cytosol | 1.1.1.1 | WP_005026271.1 or B802_RS0111415 or B802_RS0101380 or DOM24_RS03275 [WP_005015831.1] or ahr [WP_017401147.1] or mdh [WP_005019926.1] or B802_RS0107985 or B802_RS0101270 | -
L_LACD: L-Lactate dehydrogenase, irreversible | 2 Ferricytochrome c + L-lactate -> 2 Ferrocytochrome C + 2 proton + Pyruvate | cytosol | - | B802_RS0105090 | -
2HEDCCL: 2-Hydroxyethylenedicarboxylate carboxy-lyase (pyruvate-forming) | Carbon dioxide + Pyruvate <-> enol-Oxaloacetate + proton | cytosol | - | WP_005025870.1 | -
ACHBS: 2-aceto-2-hydroxybutanoate synthase | 2-Oxobutanoate + proton + Pyruvate -> (S)-2-Aceto-2-hydroxybutanoate + Carbon dioxide | cytosol | 2.2.1.6 | DOM24_RS02315 [WP_005016394.1] | -
HOHPL: 4-hydroxy-2-oxohexanoate pyruvate-lyase (propanal-forming) | Propanal + Pyruvate <-> 4-Hydroxy-2-oxohexanoate | cytosol | - | dmpG [WP_017400691.1] or B802_RS0102925 | -
LDH_D: D-Lactate Dehydrogenase | D-lactate + Nicotinamide adenine dinucleotide <-> proton + Nicotinamide adenine dinucleotide - reduced + Pyruvate | cytosol | 1.1.1.28 | (B802_RS0105095 or WP_005027165.1) or (WP_005027165.1 or B802_RS0105095) | -
PYRDC: pyruvate decarboxylase | proton + Pyruvate -> Acetaldehyde + Carbon dioxide | cytosol | 4.1.1.1 | (WP_017401212.1 or B802_RS0112775) or (B802_RS0112775 or WP_017401212.1) | -
ACALD: acetaldehyde dehydrogenase (acetylating) | Acetaldehyde + Coenzyme A + Nicotinamide adenine dinucleotide <-> Acetyl-CoA + proton + Nicotinamide adenine dinucleotide - reduced | cytosol | 1.2.1.10 | DOM24_RS01570 [WP_017400690.1] | -
ACCOACL: Acetyl-CoA:carbon-dioxide ligase (ADP-forming) | Acetyl-CoA + Carboxybiotin-carboxyl-carrier protein -> Holocarboxylase (biotin covalent bound to Lys residue of apoC) + Malonyl-CoA | cytosol | 6.4.1.2 | B802_RS0112080 and B802_RS0104150 | -
L_LACD2: L-Lactate dehydrogenase (ubiquinone) | L-lactate + Ubiquinone-8 -> Pyruvate + Ubiquinol-8 | cytosol | 1.1.2.3 | B802_RS0105090 | -
L_LACD3: L-Lactate dehydrogenase (menaquinone) | L-lactate + Menaquinone 8 -> Menaquinol 8 + Pyruvate | cytosol | 1.1.2.3 | B802_RS0105090 | -
ME2: Malic Enzyme (NADP) | L-malate + Nicotinamide adenine dinucleotide phosphate -> Carbon dioxide + Nicotinamide adenine dinucleotide phosphate - reduced + Pyruvate | cytosol | 1.1.1.40 | B802_RS0106970 | -
PPC: phosphoenolpyruvate carboxylase | Carbon dioxide + Water + Phosphoenolpyruvate -> proton + Oxaloacetate + hydrogenphosphate | cytosol | 4.1.1.31 | B802_RS0111485 or WP_005023907.1 | -
D_LACD: D-Lactate dehydrogenase irreversible | 2 Ferricytochrome c + D-lactate -> 2 Ferrocytochrome C + 2 proton + Pyruvate | cytosol | 1.1.2.4, 1.1.2.5 | WP_005027165.1 or B802_RS0105095 | -
GLYOX: Hydroxyacylglutathione Hydrolase | Water + (R)-S-lactoylglutathionate(1-) -> Reduced glutathione + proton + D-lactate | cytosol | 3.1.2.6 | B802_RS0114160 or WP_017401265.1 | -
LGTHL: Lactoylglutathione Lyase | Reduced glutathione + methylglyoxal -> (R)-S-lactoylglutathionate(1-) | cytosol | 4.4.1.5 | WP_005025346.1 or B802_RS0112970 | -
LDH_D2: D-lactate dehydrogenase | D-lactate + Ubiquinone-8 -> Pyruvate + Ubiquinol-8 | cytosol | 1.1.2.4 | B802_RS0105095 or WP_005027165.1 | -